Biosynthesis of unsaturated fatty acids - Yersinia pestis Harbin 35 (biovar Medievalis)
KEGG pathway yph01040
Organism: Yersinia pestis Harbin 35 (biovar Medievalis) (Prokaryotes > Bacteria > Enterobacteria > Yersinia)
Projected from a reference pathway through KEGG orthologs, so not all of it need apply to this organism.
Class: Metabolism > Lipid metabolism

Reactions:
Palmitoyl-CoA => Hexadecanoic acid. Palmitoyl-CoA + H2O <=> CoA + Hexadecanoic acid (R01274, EC 3.1.2.2, 3.1.2.20, 3.1.2.-). Catalysed by acyl-CoA thioesterase I: tesA (YPC_3359); acyl-CoA thioesterase II: tesB (YPC_3424); acyl-CoA thioesterase: yciA (YPC_1821).
